One subsystem of Path2Models BMID000000140644, a genome-scale metabolic model of Alcanivorax borkumensis (strain SK2 / ATCC 700651 / DSM 11573): 3 reactions and 2 genes.
The model assigns no subsystems; reactions are grouped by the KEGG pathway of their KEGG reaction, so a group may be only a fragment of its pathway. Arrows are two-way because the pipeline did not curate directions.

reaction | equation | compartment | EC | gene rule | PMID
4-fluoromuconolactone lactonohydrolase | H2O + 4-Fluoromuconolactone <=> 2 H(+) + maleylacetate + fluoride | intracellular | 3.1.1.45 | ABO_1618 | -
5-fluoromuconolactone lactonohydrolase | H2O + 5-Fluoromuconolactone <=> 2 H(+) + maleylacetate + fluoride | intracellular | 3.1.1.45 | ABO_1618 | -
D-Mannitol:NAD+ 2-oxidoreductase | H2O + hydrogen cyanide + 2 NADP(+) + 2,6-Dibromohydroquinone <=> 2 H(+) + H(+) + 3,5-dibromo-4-oxidobenzonitrile(1-) + dioxygen + 2 NADPH | intracellular | 1.14.13.50 | ABO_0660 | -

Subsystem: Fluorobenzoate degradation